One subsystem of 1496.32061.PATRIC.KEGGprot.bhi (csbl/cdifficile_diet_interactions), a genome-scale metabolic model of an organism or community that the file does not name: 22 reactions and 14 genes.
The model file names no subsystems; reactions are grouped by the subsystem or pathway that their identifiers have in BiGG, VMH, KEGG or MetaCyc, so a group may be only a fragment of its pathway.
Identifiers like cdc:CD196_2416 are KEGG genes, often of other species, which seem to stand in for this genome's matching genes.

1. 3-Oxo-Dodecanoyl-[Acyl-Carrier Protein] Reductase, EC 1.1.1.100, 2.3.1.85, 2.3.1.86
   D-3-Hydroxydodecanoyl-[acp] + NADP ⇌ 3-oxododecanoyl-acp + NADPH  (cytosol)
   Genes: cdc:CD196_2416 or cdc:CD196_1042 or bhy:BHWA1_00910 or dwd:DSCW_59070

2. 3-oxo-dodecanoyl-[acyl-carrier protein] synthase, EC 2.3.1.179, 2.3.1.180, 2.3.1.41
   Decanoyl-ACP + Malonyl-acyl-carrierprotein- ⇌ CO2 + 3-oxododecanoyl-acp + ACP  (cytosol)
   Genes: cdf:CD630_11840

3. 3-oxo-hexanoyl-[acyl-carrier protein] synthase, EC 2.3.1.179, 2.3.1.180, 2.3.1.41
   Butyryl-ACP + Malonyl-acyl-carrierprotein- ⇌ CO2 + 3-Oxohexanoyl-[acp] + ACP  (cytosol)
   Genes: cdf:CD630_11840

4. 3-Hydroxyhexanoyl-[Acyl-Carrier Protein] Reductase, EC 1.1.1.100, 2.3.1.85, 2.3.1.86
   D-3-Hydroxyhexanoyl-[acp] + NADP ⇌ 3-Oxohexanoyl-[acp] + NADPH  (cytosol)
   Genes: cdc:CD196_2416 or cdc:CD196_1042 or bhy:BHWA1_00910 or dwd:DSCW_59070

5. 3-oxo-decanoyl-[acyl-carrier protein] synthase, EC 2.3.1.179, 2.3.1.180, 2.3.1.41
   Octanoyl-ACP + Malonyl-acyl-carrierprotein- ⇌ 3-oxodecanoyl-acp + CO2 + ACP  (cytosol)
   Genes: cdf:CD630_11840

6. Beta-Ketoacyl-Acp Synthetase, EC 2.3.1.179, 2.3.1.180, 2.3.1.41
   Dodecanoyl-ACP + Malonyl-acyl-carrierprotein- ⇌ CO2 + 3-oxotetradecanoyl-acp + ACP  (cytosol)
   Genes: cdf:CD630_11840

7. 3-Oxo-Meristoyl-[Acyl-Carrier Protein] Reductase, EC 1.1.1.100, 2.3.1.85, 2.3.1.86
   HMA + NADP ⇌ 3-oxotetradecanoyl-acp + NADPH  (cytosol)
   Genes: cdc:CD196_2416 or cdc:CD196_1042 or bhy:BHWA1_00910 or dwd:DSCW_59070

8. 3-oxo-octanoyl-[acyl-carrier protein] synthase, EC 2.3.1.179, 2.3.1.180, 2.3.1.41
   H+ + Hexanoyl-ACP + Malonyl-acyl-carrierprotein- ⇌ 3-oxooctanoyl-acp + CO2 + ACP  (cytosol)
   Genes: cdf:CD630_11840

9. Acetoacetyl-[Acyl-Carrier Protein] Synthase, EC 2.3.1.179, 2.3.1.180, 2.3.1.41
   Acetyl-ACP + Malonyl-acyl-carrierprotein- ⇌ Acetoacetyl-ACP + CO2 + ACP  (cytosol)
   Genes: cdf:CD630_11840

10. 3-Oxoacyl-[Acyl-Carrier-Protein] Synthase Homolog, EC 2.3.1.-, 2.3.1.179, 2.3.1.41
   hexadecanoyl-acp + H+ + Malonyl-acyl-carrierprotein- ⇌ 3-Oxostearoyl-[acp] + CO2 + ACP  (cytosol)
   Genes: cdf:CD630_11840

11. ACCOACr, EC 6.4.1.2
   ATP + Acetyl-CoA + H2CO3 → Malonyl-CoA + ADP + Phosphate + H+  (cytosol)
   Genes: cdf:CD630_19360 or cdf:CD630_19380 or cdf:CD630_19390 or cdc:CD196_1817

12. Acyl-Coenzyme A Ligase, EC 6.2.1.3
   ATP + CoA + Palmitate → PPi + AMP + H+ + Palmitoyl-CoA  (cytosol)
   Genes: csr:Cspa_c50310 or bgm:CAL15_20670 or ipo:Ilyop_2170

13. Fatty-Acid Synthase, EC 2.3.1.85, 2.3.1.86, 4.2.1.58
   (R)-3-Hydroxyoctanoyl-[acyl-carrier protein] ⇌ (2E)-Octenoyl-[acp] + H2O  (cytosol)
   Genes: cdc:CD196_0140

14. Trans Oct-2-Enoyl-[Acp] Reductase, EC 1.3.1.9, 2.3.1.86
   NAD + Octanoyl-ACP ⇌ NADH + H+ + (2E)-Octenoyl-[acp]  (cytosol)
   Genes: cdf:CD630_11800

15. Fatty-Acid Synthase, EC 2.3.1.85, 2.3.1.86, 4.2.1.58
   D-3-Hydroxyhexanoyl-[acp] ⇌ (2E)-Hexenoyl-[acp] + H2O  (cytosol)
   Genes: cdc:CD196_0140

16. Trans Hex-2-Enoyl-[Acp]-Reductase, EC 1.3.1.9, 2.3.1.86
   Hexanoyl-ACP + NAD ⇌ NADH + H+ + (2E)-Hexenoyl-[acp]  (cytosol)
   Genes: cdf:CD630_11800

17. Fatty-Acid Synthase, EC 2.3.1.85, 2.3.1.86, 4.2.1.58
   (R)-3-Hydroxydecanoyl-[acyl-carrier protein] ⇌ (2E)-Decenoyl-[acp] + H2O + H+  (cytosol)
   Genes: cdc:CD196_0140

18. Crotonoyl-[Acyl-Carrier-Protein] Hydratase, EC 4.2.1.58
   (R)-3-Hydroxybutanoyl-[acyl-carrier protein] ⇌ But-2-enoyl-[acyl-carrier protein] + H2O  (cytosol)
   Genes: cdc:CD196_0140

19. Fatty-Acid Synthase, EC 2.3.1.85, 2.3.1.86, 4.2.1.58
   D-3-Hydroxydodecanoyl-[acp] ⇌ (2E)-Dodecenoyl-[acp] + H2O  (cytosol)
   Genes: cdc:CD196_0140

20. Trans Dodec-2-Enoyl-[Acp] Reductase, EC 1.3.1.9, 2.3.1.86
   Dodecanoyl-ACP + NAD ⇌ NADH + 2 H+ + (2E)-Dodecenoyl-[acp]  (cytosol)
   Genes: cdf:CD630_11800

21. Fatty-Acid Synthase, EC 2.3.1.85, 2.3.1.86, 4.2.1.59
   HMA ⇌ (2E)-Tetradecenoyl-[acp] + H2O  (cytosol)
   Genes: cdc:CD196_0140

22. Fatty-Acid Synthase, EC 2.3.1.85, 2.3.1.86, 4.2.1.61
   R-3-hydroxypalmitoyl-acyl-carrierprotein- + 2 H+ ⇌ (2E)-Hexadecenoyl-[acp] + H2O  (cytosol)
   Genes: cdc:CD196_0140

Subsystem: Fatty acid biosynthesis